Bacillus_megaterium_DSM319_SEED_model (yw595/SEED): Reactions with no subsystem (part 2 of 3)
Organism: Priestia megaterium
408 reactions and 351 genes.

reaction | equation | compartment | EC | gene rule | PMID
1-hexadec-7-enoyl-sn-glycerol 3-phosphate O-acyltransferase (n-C16:1) | Hexadecenoyl-ACP + 1-hexadec-9-enoyl-sn-glycerol 3-phosphate => ACP + 1,2-dihexadec-9-enoyl-sn-glycerol 3-phosphate | cytosol | 2.3.1.51 | (peg.2465) or (peg.4328) | -
diacylglycerol kinase (n-C16:1) | ATP + 1,2-Diacyl-sn-glycerol dihexadec-9-enoyl <=> ADP + 1,2-dihexadec-9-enoyl-sn-glycerol 3-phosphate | cytosol | 2.7.1.107 | peg.4532 | -
CDP-diacylglycerol synthetase (n-C16:1) | CTP + 1,2-dihexadec-9-enoyl-sn-glycerol 3-phosphate <=> PPi + CDP-1,2-dihexadec-9-enoylglycerol | cytosol | 2.7.7.41 | peg.4142 | -
Phosphatidylserine syntase (n-C16:1) | L-Serine + CDP-1,2-dihexadec-9-enoylglycerol => CMP + H+ + phosphatidylserine dihexadec-9-enoyl | cytosol | 2.7.8.8 | (peg.2534) or (peg.4571) | -
Phosphatidylserine decarboxylase (n-C16:1) | 2 H+ + phosphatidylserine dihexadec-9-enoyl <=> CO2 + phosphatidylethanolamine dihexadec-9enoyl | cytosol | 4.1.1.65 | peg.4570 | -
Lysophospholipase L2 (2-acylglycerophosphotidate, n-C16:1) | H2O + 2-hexadec-9-enoyl-sn-glycerol 3-phosphate <=> H+ + Glycerol-3-phosphate + hexadecenoate | cytosol | 3.1.1.5 | (peg.4842) or (peg.2458) | -
glycerol-3-phosphate dehydrogenase (menaquinone-8) | Glycerol-3-phosphate + Menaquinone 8 => Glycerone-phosphate + Menaquinol 8 | cytosol | 1.1.99.5 | peg.465 | -
Glycerone phosphate phosphohydrolase (alkaline optimum) | H2O + Glycerone-phosphate => Phosphate + H+ + Glycerone | cytosol | 3.1.3.1 | (peg.1132) or (peg.5217) or (peg.1423) | -
fumarate reductase | Fumarate + Menaquinol 8 <=> Succinate + Menaquinone 8 | cytosol | 1.3.99.1 | (peg.3301 and peg.4706 and peg.4707 and peg.4708) or (peg.3301) | -
O-Succinyl-L-homoserine succinate-lyase (adding cysteine) | Succinate + Cystathionine <=> L-Cysteine + O-Succinyl-L-homoserine | cytosol | 4.2.99.9 | (peg.1323) or (peg.1820) | -
Gly-Cys aminopeptidase | H2O + Gly-Cys <=> Glycine + L-Cysteine | cytosol | 3.4.11.2 | (peg.1517) or (peg.129) or (peg.252) or (peg.4457) or (peg.1529) or (peg.4924) or (peg.2252) | -
Gly-Phe aminopeptidase | H2O + Gly-Phe <=> Glycine + L-Phenylalanine | cytosol | 3.4.11.2 | (peg.1517) or (peg.129) or (peg.252) or (peg.4457) or (peg.1529) or (peg.4924) or (peg.2252) | -
aminopeptidase | H2O + gly-asp-L <=> Glycine + L-Aspartate | cytosol | 3.4.13.18 | (peg.1517) or (peg.129) or (peg.252) or (peg.4457) or (peg.1529) or (peg.4924) or (peg.2252) | -
aminopeptidase | H2O + gly-glu-L <=> L-Glutamate + Glycine | cytosol | - | (peg.1517) or (peg.129) or (peg.252) or (peg.4457) or (peg.1529) or (peg.4924) or (peg.2252) | -
aminopeptidase | H2O + ala-L-glu-L <=> L-Glutamate + L-Alanine | cytosol | - | (peg.1517) or (peg.129) or (peg.252) or (peg.4457) or (peg.1529) or (peg.4924) or (peg.2252) | -
Hydrogenobyrinate  <=> Hydrogenobyrinate a,c diamide | H2O + 2 ATP + 2 L-Glutamine + Hydrogenobyrinate <=> 2 ADP + PPi + 2 L-Glutamate + Hydrogenobyrinate diamide | cytosol | - | peg.2560 | -
(5-Glutamyl)-peptide:amino-acid 5-glutamyltransferase | L-Glutamate + H+ + L-3-Cyanoalanine => H2O + CO2 + gamma-Glutamyl-3-aminopropiononitrile | cytosol | 2.3.2.2 | (peg.3014) or (peg.1461) or (peg.3882) or (peg.1013) or (peg.3298) | -
4-Hydroxy-L-glutamate:2-oxoglutarate aminotransferase | 2-Oxoglutarate + 4-Hydroxy-L-glutamate <=> L-Glutamate + 4-Hydroxy-2-oxoglutarate | cytosol | 2.6.1.23 | (peg.4911) or (peg.2097) or (peg.2361) or (peg.1648 and peg.1649) or (peg.2661) or (peg.2984) or (peg.1305) or (peg.3062) or (peg.3687) | -
10-Formyltetrahydrofolate:L-glutamate ligase (ADP-forming) | ATP + L-Glutamate + 10-Formyltetrahydrofolate => ADP + Phosphate + H+ + 10-Formyl-THF-L-glutamate | cytosol | 6.3.2.12 | peg.4660 | -
aminopeptidase | H2O + H+ + met-L-ala-L <=> L-Alanine + L-Methionine | cytosol | - | (peg.1517) or (peg.129) or (peg.252) or (peg.4457) or (peg.1529) or (peg.4924) or (peg.2252) | -
aminopeptidase | H2O + ala-L-Thr-L <=> L-Alanine + L-Threonine | cytosol | - | (peg.1517) or (peg.129) or (peg.252) or (peg.4457) or (peg.1529) or (peg.4924) or (peg.2252) | -
aminopeptidase | H2O + Ala-His <=> L-Alanine + L-Histidine | cytosol | 3.4.13.18 | (peg.1517) or (peg.129) or (peg.252) or (peg.4457) or (peg.1529) or (peg.4924) or (peg.2252) | -
N-Acetylmuramoyl-Ala amidohydrolase | H2O + N-Acetylmuramoyl-Ala <=> L-Alanine + N-Acetyl-D-muramoate | cytosol | 3.5.1.28 | (peg.984) or (peg.3536) | -
aminopeptidase | H2O + Ala-Gln <=> L-Alanine + L-Glutamine | cytosol | 3.4.13.18 | (peg.1517) or (peg.129) or (peg.252) or (peg.4457) or (peg.1529) or (peg.4924) or (peg.2252) | -
aminopeptidase | H2O + Ala-Leu <=> L-Alanine + L-Leucine | cytosol | 3.4.13.18 | (peg.1517) or (peg.129) or (peg.252) or (peg.4457) or (peg.1529) or (peg.4924) or (peg.2252) | -
aminopeptidase | H2O + L-alanylglycine <=> Glycine + L-Alanine | cytosol | 3.4.13.18 | (peg.1517) or (peg.129) or (peg.252) or (peg.4457) or (peg.1529) or (peg.4924) or (peg.2252) | -
aminopeptidase | H2O + gly-asn-L <=> Glycine + L-Asparagine | cytosol | - | (peg.1517) or (peg.129) or (peg.252) or (peg.4457) or (peg.1529) or (peg.4924) or (peg.2252) | -
Gly-Try aminopeptidase | H2O + Gly-Tyr <=> Glycine + L-Tyrosine | cytosol | 3.4.11.2 | (peg.1517) or (peg.129) or (peg.252) or (peg.4457) or (peg.1529) or (peg.4924) or (peg.2252) | -
aldehyde dehydrogenase (aminoacetaldehyde, NAD) | H2O + NAD + Aminoacetaldehyde <=> NADH + Glycine + 2 H+ | cytosol | - | (peg.3358) or (peg.2043) or (peg.1937) or (peg.2166) or (peg.1473) or (peg.1116) | -
Gly-Leu aminopeptidase | H2O + Gly-Leu <=> Glycine + L-Leucine | cytosol | 3.4.11.2 | (peg.1517) or (peg.129) or (peg.252) or (peg.4457) or (peg.1529) or (peg.4924) or (peg.2252) | -
aminopeptidase | H2O + Gly-Met <=> Glycine + L-Methionine | cytosol | 3.4.13.18 | (peg.1517) or (peg.129) or (peg.252) or (peg.4457) or (peg.1529) or (peg.4924) or (peg.2252) | -
aminopeptidase | H2O + Gly-Gln <=> Glycine + L-Glutamine | cytosol | 3.4.13.18 | (peg.1517) or (peg.129) or (peg.252) or (peg.4457) or (peg.1529) or (peg.4924) or (peg.2252) | -
thiazole phosphate synthesis | ATP + L-Tyrosine + L-Cysteine + 1-deoxy-D-xylulose5-phosphate => H2O + CO2 + PPi + AMP + L-Alanine + 4-Methyl-5--2-phosphoethyl-thiazole + 4-Hydroxy-benzylalcohol | cytosol | - | (peg.2742 and peg.4789 and peg.482 and peg.483 and peg.484) or (peg.4603 and peg.4789 and peg.482 and peg.483 and peg.484) or (peg.4637 and peg.4789 and peg.4790 and peg.482 and peg.483 and peg.484) | -
aminopeptidase | H2O + ala-L-asp-L <=> L-Alanine + L-Aspartate | cytosol | 3.4.13.18 | (peg.1517) or (peg.129) or (peg.252) or (peg.4457) or (peg.1529) or (peg.4924) or (peg.2252) | -
cysteine synthase (Thiosulfate) | H2S2O3 + O-Acetyl-L-serine + trdrd <=> Acetate + Sulfite + L-Cysteine + trdox | cytosol | 4.2.99.8 | (peg.4825) or (peg.67) | -
fumarate reductase | Fumarate + 2-Demethylmenaquinol 8 <=> Succinate + 2-Demethylmenaquinone 8 | cytosol | 1.3.99.1 | (peg.3301 and peg.4706 and peg.4707 and peg.4708) or (peg.3301) | -
NADH dehydrogenase (demethylmenaquinone-8 & 0 protons) | NADH + H+ + 2-Demethylmenaquinone 8 => NAD + 2-Demethylmenaquinol 8 | cytosol | 1.6.5.2, 1.6.5.3 | (peg.4934) or (peg.2582) or (peg.4928) or (peg.1168) | -
Glycolate oxidase | Glycolate + 2-Demethylmenaquinone 8 => Glyoxalate + 2-Demethylmenaquinol 8 | cytosol | - | peg.2597 and peg.2870 and peg.2871 and peg.2872 | -
aldehyde dehydrogenase (glyoxylate, NAD) | H2O + NAD + Glyoxalate <=> NADH + 2 H+ + Oxalate | cytosol | - | (peg.3358) or (peg.2043) or (peg.1937) or (peg.2166) or (peg.1473) or (peg.1116) | -
Glycolate oxidase | Glycolate + Ubiquinone-8 <=> Glyoxalate + Ubiquinol-8 | cytosol | - | peg.2597 and peg.2870 and peg.2871 and peg.2872 | -
S-adenosylmethione:2-demethylmenaquinone methyltransferase | S-Adenosyl-L-methionine + 2-Demethylmenaquinone 8 => S-Adenosyl-homocysteine + H+ + Menaquinone 8 | cytosol | - | (peg.4313) or (peg.3817) | -
Methyltransferase | S-Adenosyl-homocysteine + H+ + 5-Methyltetrahydropteroyltri-L-glutamate <=> S-Adenosyl-L-methionine + Tetrahydropteroyltri-L-glutamate | cytosol | 2.1.1.- | peg.3513 | -
Biotin synthase | S-Adenosyl-L-methionine + S + Dethiobiotin => L-Methionine + H+ + BIOT + 5'-Deoxyadenosine | cytosol | 2.8.1.6 | peg.392 | -
S-adenosyl-L-methionine:cobalt-factor-II C20-methyltransferase | S-Adenosyl-L-methionine + Cobalt-precorrin 2 <=> S-Adenosyl-homocysteine + H+ + Cobalt-precorrin 3 | cytosol | 2.1.1.151 | peg.2563 | -
NADH dehydrogenase (menaquinone-8 & 0 protons) | NADH + H+ + Menaquinone 8 => NAD + Menaquinol 8 | cytosol | 1.6.5.3 | (peg.4934) or (peg.2582) or (peg.4928) or (peg.1168) | -
Malate dehydrogenase (menaquinone 8 as acceptor) | L-Malate + Menaquinone 8 => Oxaloacetate + Menaquinol 8 | cytosol | 1.1.99.16 | (peg.2853) or (peg.2698) | -
L-Lactate dehydrogenase (menaquinone) | L-Lactate + Menaquinone 8 => Pyruvate + Menaquinol 8 | cytosol | 1.1.2.3 | peg.454 | -
L-Lactate dehydrogenase (ubiquinone) | L-Lactate + Ubiquinone-8 <=> Pyruvate + Ubiquinol-8 | cytosol | 1.1.2.3 | peg.454 | -
D-Amino acid dehydrogenase | H2O + FAD + D-Alanine <=> NH3 + Pyruvate + FADH2 | cytosol | 1.4.99.1 | peg.2261 | -
2-Acetolactate pyruvate-lyase (carboxylating) | TPP + ALCTT <=> Pyruvate + 2-Hydroxyethyl-ThPP | cytosol | 2.2.1.6 | (peg.705) or (peg.4683 and peg.4684) | -
(S)-2-Aceto-2-hydroxybutanoate pyruvate-lyase (carboxylating) | 2-Oxobutyrate + 2-Hydroxyethyl-ThPP <=> TPP + 2-Aceto-2-hydroxybutanoate | cytosol | 2.2.1.6 | peg.4683 and peg.4684 | -
Glycolate oxidase | Glycolate + Menaquinone 8 => Glyoxalate + Menaquinol 8 | cytosol | - | peg.2597 and peg.2870 and peg.2871 and peg.2872 | -
dihydroorotic acid (menaquinone-8) | S-Dihydroorotate + Menaquinone 8 => Orotate + Menaquinol 8 | cytosol | 1.3.3.1 | peg.4235 and peg.4236 | -
Lysophospholipase L1 (2-acylglycerophosphotidate, n-C18:1) (periplasm) | H2O + 1-octadec-11-enoyl-sn-glycerol 3-phosphate <=> H+ + Glycerol-3-phosphate + octadecenoate | cytosol | 3.1.1.5 | (peg.4842) or (peg.2458) | -
glycerol-3-phosphate acyltransferase (C18:1) | Glycerol-3-phosphate + Octadecenoyl-ACP => ACP + 1-octadec-11-enoyl-sn-glycerol 3-phosphate | cytosol | 2.3.1.15 | (peg.2498 and peg.4207) or (peg.2800 and peg.4207) | -
1-octadec-7-enoyl-sn-glycerol 3-phosphate O-acyltransferase (n-C18:1) | Octadecenoyl-ACP + 1-octadec-11-enoyl-sn-glycerol 3-phosphate => ACP + 1,2-dioctadec-11-enoyl-sn-glycerol 3-phosphate | cytosol | 2.3.1.51 | (peg.2465) or (peg.4328) | -
CDP-diacylglycerol synthetase (n-C18:1) | CTP + 1,2-dioctadec-11-enoyl-sn-glycerol 3-phosphate <=> PPi + CDP-1,2-dioctadec-11-enoylglycerol | cytosol | 2.7.7.41 | peg.4142 | -
Phosphatidylserine syntase (n-C18:1) | L-Serine + CDP-1,2-dioctadec-11-enoylglycerol => CMP + H+ + phosphatidylserine dioctadec-11-enoyl | cytosol | 2.7.8.8 | (peg.2534) or (peg.4571) | -
Phosphatidylserine decarboxylase (n-C18:1) | 2 H+ + phosphatidylserine dioctadec-11-enoyl <=> CO2 + phosphatidylethanolamine dioctadec-11-enoyl | cytosol | 4.1.1.65 | peg.4570 | -
diacylglycerol kinase (n-C18:1) | ATP + 1,2-Diacyl-sn-glycerol dioctadec-11-enoyl <=> ADP + 1,2-dioctadec-11-enoyl-sn-glycerol 3-phosphate | cytosol | 2.7.1.107 | peg.4532 | -
Lysophospholipase L1 (2-acylglycerophosphoglycerol, n-C18:1) (periplasm) | H2O + 1-Acyl-sn-glycero-3-phosphoglycerol octadec-11-enoyl <=> H+ + Glycerophosphoglycerol + octadecenoate | cytosol | 3.1.1.5 | (peg.4842) or (peg.2458) | -
Lysophospholipase L1 (2-acylglycerophosphoglycerol, n-C16:1) (periplasm) | H2O + 1-Acyl-sn-glycero-3-phosphoglycerol hexadec-9-enoyl <=> H+ + Glycerophosphoglycerol + hexadecenoate | cytosol | 3.1.1.5 | (peg.4842) or (peg.2458) | -
Lysophospholipase L2 (2-acylglycerophosphoglycerol, n-C12:0) | H2O + 2-Acyl-sn-glycero-3-phosphoglycerol dodecanoyl <=> H+ + ddca + Glycerophosphoglycerol | cytosol | 3.1.1.5 | (peg.4842) or (peg.2458) | -
Lysophospholipase L2 (2-acylglycerophosphoethanolamine, n-C12:0) | H2O + 2-Acyl-sn-glycero-3-phosphoethanolamine dodecanoyl <=> H+ + Glycerophosphoethanolamine + ddca | cytosol | 3.1.1.5 | (peg.4842) or (peg.2458) | -
Lysophospholipase L2 (2-acylglycerophosphoethanolamine, n-C16:0) | H2O + 2-Acyl-sn-glycero-3-phosphoethanolamine (n-C16:0) <=> H+ + Palmitate + Glycerophosphoethanolamine | cytosol | 3.1.1.5 | (peg.4842) or (peg.2458) | -
Lysophospholipase L2 (2-acylglycerophosphoglycerol, n-C16:0) | H2O + 2-Acyl-sn-glycero-3-phosphoglycerol hexadecanoyl <=> H+ + Palmitate + Glycerophosphoglycerol | cytosol | 3.1.1.5 | (peg.4842) or (peg.2458) | -
Lysophospholipase L2 (2-acylglycerophosphoglycerol, n-C16:1) | H2O + 2-Acyl-sn-glycero-3-phosphoglycerol hexadec-9-enoyl <=> H+ + Glycerophosphoglycerol + hexadecenoate | cytosol | 3.1.1.5 | (peg.4842) or (peg.2458) | -
Lysophospholipase L2 (2-acylglycerophosphoglycerol, n-C14:1) | H2O + 2-Acyl-sn-glycero-3-phosphoglycerol tetradec-7-enoyl <=> H+ + Glycerophosphoglycerol + tetradecenoate | cytosol | 3.1.1.5 | (peg.4842) or (peg.2458) | -
Lysophospholipase L1 (2-acylglycerophosphoglycerol, n-C14:1) (periplasm) | H2O + 1-Acyl-sn-glycero-3-phosphoglycerol tetradec-7-enoyl <=> H+ + Glycerophosphoglycerol + tetradecenoate | cytosol | 3.1.1.5 | (peg.4842) or (peg.2458) | -
Lysophospholipase L1 (2-acylglycerophosphoglycerol, n-C14:0) (periplasm) | H2O + 1-Acyl-sn-glycero-3-phosphoglycerol tetradecanoyl <=> H+ + Glycerophosphoglycerol + Myristic acid | cytosol | 3.1.1.5 | (peg.4842) or (peg.2458) | -
Lysophospholipase L1 (2-acylglycerophosphoglycerol, n-C18:0) (periplasm) | H2O + 1-Acyl-sn-glycero-3-phosphoglycerol octadecanoyl <=> H+ + ocdca + Glycerophosphoglycerol | cytosol | 3.1.1.5 | (peg.4842) or (peg.2458) | -
Lysophospholipase L2 (2-acylglycerophosphoethanolamine, n-C18:0) | H2O + 2-Acyl-sn-glycero-3-phosphoethanolamine (n-C18:0) <=> H+ + Glycerophosphoethanolamine + ocdca | cytosol | 3.1.1.5 | (peg.4842) or (peg.2458) | -
Lysophospholipase L1 (2-acylglycerophosphoethanolamine, n-C14:0) (periplasm) | H2O + 1-Acyl-sn-glycero-3-phosphoethanolamine tetradecanoyl <=> H+ + Glycerophosphoethanolamine + Myristic acid | cytosol | 3.1.1.5 | (peg.4842) or (peg.2458) | -
Lysophospholipase L2 (2-acylglycerophosphoethanolamine, n-C14:0) | H2O + 2-Acyl-sn-glycero-3-phosphoethanolamine tetradecanoyl <=> H+ + Glycerophosphoethanolamine + Myristic acid | cytosol | 3.1.1.5 | (peg.4842) or (peg.2458) | -
Lysophospholipase L2 (2-acylglycerophosphoglycerol, n-C14:0) | H2O + 2-Acyl-sn-glycero-3-phosphoglycerol tetradecanoyl <=> H+ + Glycerophosphoglycerol + Myristic acid | cytosol | 3.1.1.5 | (peg.4842) or (peg.2458) | -
Lysophospholipase L2 (2-acylglycerophosphoglycerol, n-C18:0) | H2O + 2-Acyl-sn-glycero-3-phosphoglycerol octadecanoyl <=> H+ + ocdca + Glycerophosphoglycerol | cytosol | 3.1.1.5 | (peg.4842) or (peg.2458) | -
fatty-acid--CoA ligase (hexadecenoate), peroxisomal | ATP + CoA + H+ + hexadecenoate => PPi + AMP + Hexadecenoyl-CoA | cytosol | 6.2.1.3 | (peg.2442) or (peg.2387) or (peg.543) or (peg.4886) or (peg.2747) or (peg.2267) or (peg.4718) | -
fatty-acid--CoA ligase (octadecenoate) | ATP + CoA + H+ + octadecenoate => PPi + AMP + Octadecenoyl-CoA | cytosol | 6.2.1.3 | (peg.2442) or (peg.2387) or (peg.543) or (peg.4886) or (peg.2747) or (peg.2267) or (peg.4718) | -
1-tetradecanoyl-sn-glycerol 3-phosphate O-acyltransferase (n-C14:0) | Myristoyl-ACP + 1-tetradecanoyl-sn-glycerol 3-phosphate => ACP + 1,2-ditetradecanoyl-sn-glycerol 3-phosphate | cytosol | 2.3.1.51 | (peg.2465) or (peg.4328) | -
4-methyl-3-oxo-hexanoyl-ACP:NADP+ oxidoreductase | NADPH + H+ + 4-methyl-3-oxo-hexanoyl-ACP <=> NADP + 4-methyl-3-hydroxy-hexanoyl-ACP | cytosol | 1.1.1.0 | (peg.3440) or (peg.2041) or (peg.550) or (peg.1920) or (peg.1218) or (peg.2668 and peg.2669) or (peg.4205) or (peg.1181) or (peg.1590) or (peg.2093) | -
4-methyl-3-hydroxy-hexanoyl-ACP hydro-lyase | 4-methyl-3-hydroxy-hexanoyl-ACP <=> H2O + 4-methyl-trans-hex-2-enoyl-ACP | cytosol | 4.2.1.0 | (peg.5101) or (peg.2383) | -
4-methyl-trans-hex-2-enoyl-ACP:NADP+ oxidoreductase (A-specific) | NADPH + H+ + 4-methyl-trans-hex-2-enoyl-ACP => NADP + 4-methyl-hexanoyl-ACP | cytosol | 1.3.1.0 | peg.356 | -
4-methyl-hexanoyl-ACP:malonyl-[acyl-carrier-protein] C-acyltransferase (decarboxylating) | H+ + Malonyl-acyl-carrierprotein- + 4-methyl-hexanoyl-ACP => CO2 + ACP + 6-methyl-3-oxo-octanoyl-ACP | cytosol | 2.3.1.0 | peg.2027 and peg.608 and peg.609 | -
6-methyl-3-oxo-octanoyl-ACP:NADP+ oxidoreductase | NADPH + H+ + 6-methyl-3-oxo-octanoyl-ACP <=> NADP + 6-methyl-3-hydroxy-octanoyl-ACP | cytosol | 1.1.1.0 | (peg.3440) or (peg.2041) or (peg.550) or (peg.1920) or (peg.1218) or (peg.2668 and peg.2669) or (peg.4205) or (peg.1181) or (peg.1590) or (peg.2093) | -
6-methyl-3-hydroxy-octanoyl-ACP hydro-lyase | 6-methyl-3-hydroxy-octanoyl-ACP <=> H2O + 6-methyl-trans-oct-2-enoyl-ACP | cytosol | 4.2.1.0 | (peg.5101) or (peg.2383) | -
6-methyl-trans-oct-2-enoyl-ACP:NAD+ oxidoreductase (A-specific) | NADH + H+ + 6-methyl-trans-oct-2-enoyl-ACP => NAD + 6-methyl-octanoyl-ACP | cytosol | 1.3.1.0 | peg.3333 | -
6-methyl-octanoyl-ACP:malonyl-[acyl-carrier-protein] C-acyltransferase (decarboxylating) | H+ + Malonyl-acyl-carrierprotein- + 6-methyl-octanoyl-ACP => CO2 + ACP + 8-methyl-3-oxo-decanoyl-ACP | cytosol | 2.3.1.0 | peg.2027 and peg.608 and peg.609 | -
8-methyl-3-oxo-decanoyl-ACP:NADP+ oxidoreductase | NADPH + H+ + 8-methyl-3-oxo-decanoyl-ACP <=> NADP + 8-methyl-3-hydroxy-decanoyl-ACP | cytosol | 1.1.1.0 | (peg.3440) or (peg.2041) or (peg.550) or (peg.1920) or (peg.1218) or (peg.2668 and peg.2669) or (peg.4205) or (peg.1181) or (peg.1590) or (peg.2093) | -
8-methyl-3-hydroxy-decanoyl-ACP hydro-lyase | 8-methyl-3-hydroxy-decanoyl-ACP <=> H2O + 8-methyl-trans-dec-2-enoyl-ACP | cytosol | 4.2.1.0 | (peg.5101) or (peg.2383) | -
8-methyl-trans-dec-2-enoyl-ACP:NADP+ oxidoreductase (A-specific) | NADPH + H+ + 8-methyl-trans-dec-2-enoyl-ACP => NADP + 8-methyl-decanoyl-ACP | cytosol | 1.3.1.0 | peg.356 | -
8-methyl-decanoyl-ACP:malonyl-[acyl-carrier-protein] C-acyltransferase (decarboxylating) | H+ + Malonyl-acyl-carrierprotein- + 8-methyl-decanoyl-ACP => CO2 + ACP + 10-methyl-3-oxo-dodecanoyl-ACP | cytosol | 2.3.1.0 | peg.2027 and peg.608 and peg.609 | -
10-methyl-3-oxo-dodecanoyl-ACP:NADP+ oxidoreductase | NADPH + H+ + 10-methyl-3-oxo-dodecanoyl-ACP <=> NADP + 10-methyl-3-hydroxy-dodecanoyl-ACP | cytosol | 1.1.1.0 | (peg.3440) or (peg.2041) or (peg.550) or (peg.1920) or (peg.1218) or (peg.2668 and peg.2669) or (peg.4205) or (peg.1181) or (peg.1590) or (peg.2093) | -
10-methyl-3-hydroxy-dodecanoyl-ACP hydro-lyase | 10-methyl-3-hydroxy-dodecanoyl-ACP <=> H2O + 10-methyl-trans-dodec-2-enoyl-ACP | cytosol | 4.2.1.0 | (peg.5101) or (peg.2383) | -
10-methyl-trans-dodec-2-enoyl-ACP:NADP+ oxidoreductase (A-specific) | NADPH + H+ + 10-methyl-trans-dodec-2-enoyl-ACP => NADP + 10-methyl-dodecanoyl-ACP | cytosol | 1.3.1.0 | peg.356 | -
10-methyl-dodecanoyl-ACP:malonyl-[acyl-carrier-protein] C-acyltransferase (decarboxylating) | H+ + Malonyl-acyl-carrierprotein- + 10-methyl-dodecanoyl-ACP => CO2 + ACP + 12-methyl-3-oxo-tetra-decanoyl-ACP | cytosol | 2.3.1.0 | peg.2027 and peg.608 and peg.609 | -
12-methyl-3-oxo-tetra-decanoyl-ACP:NADP+ oxidoreductase | NADPH + H+ + 12-methyl-3-oxo-tetra-decanoyl-ACP <=> NADP + 12-methyl-3-hydroxy-tetra-decanoyl-ACP | cytosol | 1.1.1.0 | (peg.3440) or (peg.2041) or (peg.550) or (peg.1920) or (peg.1218) or (peg.2668 and peg.2669) or (peg.4205) or (peg.1181) or (peg.1590) or (peg.2093) | -
12-methyl-3-hydroxy-tetra-decanoyl-ACP hydro-lyase | 12-methyl-3-hydroxy-tetra-decanoyl-ACP <=> H2O + 12-methyl-trans-tetra-dec-2-enoyl-ACP | cytosol | 4.2.1.0 | (peg.5101) or (peg.2383) | -
12-methyl-trans-tetra-dec-2-enoyl-ACP:NADP+ oxidoreductase (A-specific) | NADPH + H+ + 12-methyl-trans-tetra-dec-2-enoyl-ACP => NADP + 12-methyl-tetra-decanoyl-ACP | cytosol | 1.3.1.0 | peg.356 | -
12-methyl-tetra-decanoyl-ACP:malonyl-[acyl-carrier-protein] C-acyltransferase (decarboxylating) | H+ + Malonyl-acyl-carrierprotein- + 12-methyl-tetra-decanoyl-ACP => CO2 + ACP + 14-methyl-3-oxo-hexa-decanoyl-ACP | cytosol | 2.3.1.0 | peg.2027 and peg.608 and peg.609 | -
14-methyl-3-oxo-hexa-decanoyl-ACP:NADP+ oxidoreductase | NADPH + H+ + 14-methyl-3-oxo-hexa-decanoyl-ACP <=> NADP + 14-methyl-3-hydroxy-hexa-decanoyl-ACP | cytosol | 1.1.1.0 | (peg.3440) or (peg.2041) or (peg.550) or (peg.1920) or (peg.1218) or (peg.2668 and peg.2669) or (peg.4205) or (peg.1181) or (peg.1590) or (peg.2093) | -
14-methyl-3-hydroxy-hexa-decanoyl-ACP hydro-lyase | 14-methyl-3-hydroxy-hexa-decanoyl-ACP <=> H2O + 14-methyl-trans-hexa-dec-2-enoyl-ACP | cytosol | 4.2.1.0 | (peg.5101) or (peg.2383) | -
14-methyl-trans-hexa-dec-2-enoyl-ACP:NAD+ oxidoreductase (A-specific) | NADH + H+ + 14-methyl-trans-hexa-dec-2-enoyl-ACP => NAD + 14-methyl-hexa-decanoyl-ACP | cytosol | 1.3.1.0 | peg.3333 | -
14-methyl-trans-hexa-dec-2-enoyl-ACP:NADP+ oxidoreductase (A-specific) | NADPH + H+ + 14-methyl-trans-hexa-dec-2-enoyl-ACP => NADP + 14-methyl-hexa-decanoyl-ACP | cytosol | 1.3.1.0 | peg.356 | -
12-methyl-trans-tetra-dec-2-enoyl-ACP:NAD+ oxidoreductase (A-specific) | NADH + H+ + 12-methyl-trans-tetra-dec-2-enoyl-ACP => NAD + 12-methyl-tetra-decanoyl-ACP | cytosol | 1.3.1.0 | peg.3333 | -
10-methyl-trans-dodec-2-enoyl-ACP:NAD+ oxidoreductase (A-specific) | NADH + H+ + 10-methyl-trans-dodec-2-enoyl-ACP => NAD + 10-methyl-dodecanoyl-ACP | cytosol | 1.3.1.0 | peg.3333 | -
8-methyl-trans-dec-2-enoyl-ACP:NAD+ oxidoreductase (A-specific) | NADH + H+ + 8-methyl-trans-dec-2-enoyl-ACP => NAD + 8-methyl-decanoyl-ACP | cytosol | 1.3.1.0 | peg.3333 | -
6-methyl-trans-oct-2-enoyl-ACP:NADP+ oxidoreductase (A-specific) | NADPH + H+ + 6-methyl-trans-oct-2-enoyl-ACP => NADP + 6-methyl-octanoyl-ACP | cytosol | 1.3.1.0 | peg.356 | -
4-methyl-trans-hex-2-enoyl-ACP:NAD+ oxidoreductase (A-specific) | NADH + H+ + 4-methyl-trans-hex-2-enoyl-ACP => NAD + 4-methyl-hexanoyl-ACP | cytosol | 1.3.1.0 | peg.3333 | -
5-methyl-3-oxo-hexanoyl-ACP:NADP+ oxidoreductase | NADPH + H+ + 5-methyl-3-oxo-hexanoyl-ACP <=> NADP + 5-methyl-3-hydroxy-hexanoyl-ACP | cytosol | 1.1.1.0 | (peg.3440) or (peg.2041) or (peg.550) or (peg.1920) or (peg.1218) or (peg.2668 and peg.2669) or (peg.4205) or (peg.1181) or (peg.1590) or (peg.2093) | -
5-methyl-3-hydroxy-hexanoyl-ACP hydro-lyase | 5-methyl-3-hydroxy-hexanoyl-ACP <=> H2O + 5-methyl-trans-hex-2-enoyl-ACP | cytosol | 4.2.1.0 | (peg.5101) or (peg.2383) | -
5-methyl-trans-hex-2-enoyl-ACP:NADP+ oxidoreductase (A-specific) | NADPH + H+ + 5-methyl-trans-hex-2-enoyl-ACP => NADP + 5-methyl-hexanoyl-ACP | cytosol | 1.3.1.0 | peg.356 | -
5-methyl-hexanoyl-ACP:malonyl-[acyl-carrier-protein] C-acyltransferase (decarboxylating) | H+ + Malonyl-acyl-carrierprotein- + 5-methyl-hexanoyl-ACP => CO2 + ACP + 7-methyl-3-oxo-octanoyl-ACP | cytosol | 2.3.1.0 | peg.2027 and peg.608 and peg.609 | -
7-methyl-3-oxo-octanoyl-ACP:NADP+ oxidoreductase | NADPH + H+ + 7-methyl-3-oxo-octanoyl-ACP <=> NADP + 7-methyl-3-hydroxy-octanoyl-ACP | cytosol | 1.1.1.0 | (peg.3440) or (peg.2041) or (peg.550) or (peg.1920) or (peg.1218) or (peg.2668 and peg.2669) or (peg.4205) or (peg.1181) or (peg.1590) or (peg.2093) | -
7-methyl-3-hydroxy-octanoyl-ACP hydro-lyase | 7-methyl-3-hydroxy-octanoyl-ACP <=> H2O + 7-methyl-trans-oct-2-enoyl-ACP | cytosol | 4.2.1.0 | (peg.5101) or (peg.2383) | -
7-methyl-trans-oct-2-enoyl-ACP:NADP+ oxidoreductase (A-specific) | NADPH + H+ + 7-methyl-trans-oct-2-enoyl-ACP => NADP + 7-methyl-octanoyl-ACP | cytosol | 1.3.1.0 | peg.356 | -
7-methyl-octanoyl-ACP:malonyl-[acyl-carrier-protein] C-acyltransferase (decarboxylating) | H+ + Malonyl-acyl-carrierprotein- + 7-methyl-octanoyl-ACP => CO2 + ACP + 9-methyl-3-oxo-decanoyl-ACP | cytosol | 2.3.1.0 | peg.2027 and peg.608 and peg.609 | -
9-methyl-3-oxo-decanoyl-ACP:NADP+ oxidoreductase | NADPH + H+ + 9-methyl-3-oxo-decanoyl-ACP <=> NADP + 9-methyl-3-hydroxy-decanoyl-ACP | cytosol | 1.1.1.0 | (peg.3440) or (peg.2041) or (peg.550) or (peg.1920) or (peg.1218) or (peg.2668 and peg.2669) or (peg.4205) or (peg.1181) or (peg.1590) or (peg.2093) | -
9-methyl-3-hydroxy-decanoyl-ACP hydro-lyase | 9-methyl-3-hydroxy-decanoyl-ACP <=> H2O + 9-methyl-trans-dec-2-enoyl-ACP | cytosol | 4.2.1.0 | (peg.5101) or (peg.2383) | -
9-methyl-trans-dec-2-enoyl-ACP:NAD+ oxidoreductase (A-specific) | NADH + H+ + 9-methyl-trans-dec-2-enoyl-ACP => NAD + 9-methyl-decanoyl-ACP | cytosol | 1.3.1.0 | peg.3333 | -
9-methyl-decanoyl-ACP:malonyl-[acyl-carrier-protein] C-acyltransferase (decarboxylating) | H+ + Malonyl-acyl-carrierprotein- + 9-methyl-decanoyl-ACP => CO2 + ACP + 11-methyl-3-oxo-dodecanoyl-ACP | cytosol | 2.3.1.0 | peg.2027 and peg.608 and peg.609 | -
11-methyl-3-oxo-dodecanoyl-ACP:NADP+ oxidoreductase | NADPH + H+ + 11-methyl-3-oxo-dodecanoyl-ACP <=> NADP + 11-methyl-3-hydroxy-dodecanoyl-ACP | cytosol | 1.1.1.0 | (peg.3440) or (peg.2041) or (peg.550) or (peg.1920) or (peg.1218) or (peg.2668 and peg.2669) or (peg.4205) or (peg.1181) or (peg.1590) or (peg.2093) | -
11-methyl-3-hydroxy-dodecanoyl-ACP hydro-lyase | 11-methyl-3-hydroxy-dodecanoyl-ACP <=> H2O + 11-methyl-trans-dodec-2-enoyl-ACP | cytosol | 4.2.1.0 | (peg.5101) or (peg.2383) | -
11-methyl-trans-dodec-2-enoyl-ACP:NAD+ oxidoreductase (A-specific) | NADH + H+ + 11-methyl-trans-dodec-2-enoyl-ACP => NAD + 11-methyl-dodecanoyl-ACP | cytosol | 1.3.1.0 | peg.3333 | -
11-methyl-dodecanoyl-ACP:malonyl-[acyl-carrier-protein] C-acyltransferase (decarboxylating) | H+ + Malonyl-acyl-carrierprotein- + 11-methyl-dodecanoyl-ACP => CO2 + ACP + 13-methyl-3-oxo-tetra-decanoyl-ACP | cytosol | 2.3.1.0 | peg.2027 and peg.608 and peg.609 | -
13-methyl-3-oxo-tetra-decanoyl-ACP:NADP+ oxidoreductase | NADPH + H+ + 13-methyl-3-oxo-tetra-decanoyl-ACP <=> NADP + 13-methyl-3-hydroxy-tetra-decanoyl-ACP | cytosol | 1.1.1.0 | (peg.3440) or (peg.2041) or (peg.550) or (peg.1920) or (peg.1218) or (peg.2668 and peg.2669) or (peg.4205) or (peg.1181) or (peg.1590) or (peg.2093) | -
13-methyl-3-hydroxy-tetra-decanoyl-ACP hydro-lyase | 13-methyl-3-hydroxy-tetra-decanoyl-ACP <=> H2O + 13-methyl-trans-tetra-dec-2-enoyl-ACP | cytosol | 4.2.1.0 | (peg.5101) or (peg.2383) | -
13-methyl-trans-tetra-dec-2-enoyl-ACP:NAD+ oxidoreductase (A-specific) | NADH + H+ + 13-methyl-trans-tetra-dec-2-enoyl-ACP => NAD + 13-methyl-tetra-decanoyl-ACP | cytosol | 1.3.1.0 | peg.3333 | -
13-methyl-tetra-decanoyl-ACP:malonyl-[acyl-carrier-protein] C-acyltransferase (decarboxylating) | H+ + Malonyl-acyl-carrierprotein- + 13-methyl-tetra-decanoyl-ACP => CO2 + ACP + 15-methyl-3-oxo-hexa-decanoyl-ACP | cytosol | 2.3.1.0 | peg.2027 and peg.608 and peg.609 | -
15-methyl-3-oxo-hexa-decanoyl-ACP:NADP+ oxidoreductase | NADPH + H+ + 15-methyl-3-oxo-hexa-decanoyl-ACP <=> NADP + 15-methyl-3-hydroxy-hexa-decanoyl-ACP | cytosol | 1.1.1.0 | (peg.3440) or (peg.2041) or (peg.550) or (peg.1920) or (peg.1218) or (peg.2668 and peg.2669) or (peg.4205) or (peg.1181) or (peg.1590) or (peg.2093) | -
15-methyl-3-hydroxy-hexa-decanoyl-ACP hydro-lyase | 15-methyl-3-hydroxy-hexa-decanoyl-ACP <=> H2O + 15-methyl-trans-hexa-dec-2-enoyl-ACP | cytosol | 4.2.1.0 | (peg.5101) or (peg.2383) | -
15-methyl-trans-hexa-dec-2-enoyl-ACP:NAD+ oxidoreductase (A-specific) | NADH + H+ + 15-methyl-trans-hexa-dec-2-enoyl-ACP => NAD + 15-methyl-hexa-decanoyl-ACP | cytosol | 1.3.1.0 | peg.3333 | -
15-methyl-trans-hexa-dec-2-enoyl-ACP:NADP+ oxidoreductase (A-specific) | NADPH + H+ + 15-methyl-trans-hexa-dec-2-enoyl-ACP => NADP + 15-methyl-hexa-decanoyl-ACP | cytosol | 1.3.1.0 | peg.356 | -
13-methyl-trans-tetra-dec-2-enoyl-ACP:NADP+ oxidoreductase (A-specific) | NADPH + H+ + 13-methyl-trans-tetra-dec-2-enoyl-ACP => NADP + 13-methyl-tetra-decanoyl-ACP | cytosol | 1.3.1.0 | peg.356 | -
11-methyl-trans-dodec-2-enoyl-ACP:NADP+ oxidoreductase (A-specific) | NADPH + H+ + 11-methyl-trans-dodec-2-enoyl-ACP => NADP + 11-methyl-dodecanoyl-ACP | cytosol | 1.3.1.0 | peg.356 | -
9-methyl-trans-dec-2-enoyl-ACP:NADP+ oxidoreductase (A-specific) | NADPH + H+ + 9-methyl-trans-dec-2-enoyl-ACP => NADP + 9-methyl-decanoyl-ACP | cytosol | 1.3.1.0 | peg.356 | -
7-methyl-trans-oct-2-enoyl-ACP:NAD+ oxidoreductase (A-specific) | NADH + H+ + 7-methyl-trans-oct-2-enoyl-ACP => NAD + 7-methyl-octanoyl-ACP | cytosol | 1.3.1.0 | peg.3333 | -
5-methyl-trans-hex-2-enoyl-ACP:NAD+ oxidoreductase (A-specific) | NADH + H+ + 5-methyl-trans-hex-2-enoyl-ACP => NAD + 5-methyl-hexanoyl-ACP | cytosol | 1.3.1.0 | peg.3333 | -
4-methyl-3-oxo-pentanoyl-ACP:NADP+ oxidoreductase | NADPH + H+ + 4-methyl-3-oxo-pentanoyl-ACP <=> NADP + 4-methyl-3-hydroxy-pentanoyl-ACP | cytosol | 1.1.1.0 | (peg.3440) or (peg.2041) or (peg.550) or (peg.1920) or (peg.1218) or (peg.2668 and peg.2669) or (peg.4205) or (peg.1181) or (peg.1590) or (peg.2093) | -
4-methyl-3-hydroxy-pentanoyl-ACP hydro-lyase | 4-methyl-3-hydroxy-pentanoyl-ACP <=> H2O + 4-methyl-trans-pent-2-enoyl-ACP | cytosol | 4.2.1.0 | (peg.5101) or (peg.2383) | -
4-methyl-trans-pent-2-enoyl-ACP:NADP+ oxidoreductase (A-specific) | NADPH + H+ + 4-methyl-trans-pent-2-enoyl-ACP => NADP + 4-methyl-pentanoyl-ACP | cytosol | 1.3.1.0 | peg.356 | -
4-methyl-pentanoyl-ACP:malonyl-[acyl-carrier-protein] C-acyltransferase (decarboxylating) | H+ + Malonyl-acyl-carrierprotein- + 4-methyl-pentanoyl-ACP => CO2 + ACP + 6-methyl-3-oxo-heptanoyl-ACP | cytosol | 2.3.1.0 | peg.2027 and peg.608 and peg.609 | -